NT5068 (franciscozorrilla/melanie_screen_GEMs): Pyruvate metabolism
Organism: an organism or community that the file does not name
11 reactions and 13 genes.
The model file names no subsystems; reactions are grouped by the subsystem or pathway that their identifiers have in BiGG, VMH, KEGG or MetaCyc, so a group may be only a fragment of its pathway.

1. Acetate kinase, EC 2.7.2.15
   Acetate + ATP <-> Acetyl phosphate + ADP  (cytosol)
   Genes: NZ_CP019962_1_2837

2. Phosphotransacetylase, EC 2.3.1.8
   Acetyl-CoA + Phosphate <-> Acetyl phosphate + CoA  (cytosol)
   Genes: NZ_CP019962_1_2367

3. Alcohol dehydrogenase (ethanol), EC 1.1.1.71
   Ethanol + NAD+ <-> Acetaldehyde + H+ + NADH  (cytosol)
   Genes: NZ_CP019962_1_1326 or NZ_CP019962_1_2986 or NZ_CP019962_1_476

4. Aldose reductase (acetol)
   Acetol + H+ + NADPH -> (S)-Propane-1,2-diol + NADP+  (cytosol)
   Genes: NZ_CP019962_1_4006

5. Lactate racemase, EC 5.1.2.1
   L-Lactate <-> D-Lactate  (cytosol)
   Genes: NZ_CP019962_1_1650

6. D-lactate dehydrogenase, EC 1.1.1.28
   D-Lactate + NAD+ <-> H+ + NADH + Pyruvate  (cytosol)
   Genes: NZ_CP019962_1_1976 or NZ_CP019962_1_514

7. Pyruvate formate lyase, EC 2.3.1.54
   CoA + Pyruvate -> Acetyl-CoA + Formate  (cytosol)
   Genes: (NZ_CP019962_1_3780 and NZ_CP019962_1_723) or (NZ_CP019962_1_3780 and NZ_CP019962_1_906)

8. Pyruvate flavodoxin oxidoreductase, EC 1.2.7.-, 1.2.7.1
   CoA + H+ + Pyruvate + Flavodoxin (oxidized) - obsolete -> Acetyl-CoA + CO2 + Flavodoxin (reduced) - obsolete  (cytosol)

9. D-Lactaldehyde NAD+ oxidoreductase (glutathione-formylating)
   Reduced glutathione + D-Lactaldehyde + NAD+ <-> H+ + (R)-S-Lactoylglutathione + NADH  (cytosol)

10. Sodium transport out via ABC system, EC 3.6.3.15, 3.6.3.7
   ATP [cytosol] + H2O [cytosol] + Sodium [cytosol] -> ADP [cytosol] + H+ [cytosol] + Phosphate [cytosol] + Sodium [extracellular space]
   Genes: NZ_CP019962_1_274

11. Oxaloacetate decarboxylase sodium pump
   H+ [cytosol] + 2 Sodium [cytosol] + Oxaloacetate [cytosol] -> CO2 [cytosol] + Pyruvate [cytosol] + 2 Sodium [periplasm]